One subsystem of ArabidopsisJuvenileLeafModel (emilpaulitz/PCM), a genome-scale metabolic model of Arabidopsis thaliana: 19 reactions and 4 genes.

reaction | equation | compartment | EC | gene rule | PMID
22alpha-Hydroxy-campesterol:3-oxosteroid Delta5-Delta4-isomerase,NAD+ 3-oxidoreductase | (22alpha)-hydroxy-campesterol → (22alpha)-hydroxy-campest-4-en-3-one + 2 H+ | endoplasmic_reticulum | - | - | -
22alpha-Hydroxy-campest-4-en-3-one,NADPH:steroid 5alpha-reductase | (22alpha)-hydroxy-campest-4-en-3-one + NADPH + H+ ⇌ NADP+ + (22alpha)-hydroxy-5alpha-campestan-3-one | endoplasmic_reticulum | 1.3.99.- | DET2 [AT2G38050] | -
- | (22alpha)-hydroxy-5alpha-campestan-3-one + 2 H+ ⇌ 3-epi-6-Deoxocathasterone | endoplasmic_reticulum | - | - | -
- | H2O + 3-epi-6-Deoxocathasterone ⇌ 6-deoxotyphasterol + 2 H+ | endoplasmic_reticulum | 1.14.-.- | CYP90D1 [AT3G13730] or ROT3 [AT4G36380] | -
RXN-776 | 2 H+ + 3-dehydro-6-deoxoteasterone ⇌ 6-deoxotyphasterol | endoplasmic_reticulum | - | - | -
- | (22alpha)-hydroxy-5alpha-campestan-3-one + 2 H+ ⇌ 3-epi-6-Deoxocathasterone | cytoplasm | - | - | -
- | H2O + 3-epi-6-Deoxocathasterone ⇌ 6-deoxotyphasterol + 2 H+ | cytoplasm | 1.14.-.- | CYP90D1 [AT3G13730] or ROT3 [AT4G36380] | -
6-Deoxocathasterone:brassinosteroid C23alpha-hydroxylase | 2 H+ + O2 + 6-deoxocathasterone → 6-deoxoteasterone + H2O | Golgi_appratus | 1.14.-.- | CPD [AT5G05690] | -
6-Deoxoteasterone:brassinosteroid C3-oxidoreductase | 6-deoxoteasterone ⇌ 2 H+ + 3-dehydro-6-deoxoteasterone | Golgi_appratus | - | - | -
RXN-776 | 2 H+ + 3-dehydro-6-deoxoteasterone ⇌ 6-deoxotyphasterol | Golgi_appratus | - | - | -
- | 3-epi-6-Deoxocathasterone + H2O ⇌ 2 H+ + 6-deoxotyphasterol | Golgi_appratus | 1.14.-.- | CYP90D1 [AT3G13730] or ROT3 [AT4G36380] | -
6-Deoxocathasterone:brassinosteroid C23alpha-hydroxylase | 2 H+ + O2 + 6-deoxocathasterone → H2O + 6-deoxoteasterone | endoplasmic_reticulum | 1.14.-.- | CPD [AT5G05690] | -
6-Deoxoteasterone:brassinosteroid C3-oxidoreductase | 6-deoxoteasterone ⇌ 2 H+ + 3-dehydro-6-deoxoteasterone | endoplasmic_reticulum | - | - | -
- | (22alpha)-hydroxy-campest-4-en-3-one + H2O → 2 H+ + (22R,23R)-22,23-Dihydroxy-campest-4-en-3-one | Golgi_appratus | 1.14.-.- | CYP90D1 [AT3G13730] or ROT3 [AT4G36380] | -
22alpha-Hydroxy-campest-4-en-3-one,NADPH:steroid 5alpha-reductase | (22alpha)-hydroxy-campest-4-en-3-one + NADPH + H+ ⇌ NADP+ + (22alpha)-hydroxy-5alpha-campestan-3-one | Golgi_appratus | 1.3.99.- | DET2 [AT2G38050] | -
- | 2 H+ + (22alpha)-hydroxy-5alpha-campestan-3-one ⇌ 3-epi-6-Deoxocathasterone | Golgi_appratus | - | - | -
- | H2O + (22alpha)-hydroxy-campesterol ⇌ (22R,23R)-22,23-Dihydroxycampesterol + 2 H+ | cytoplasm | 1.14.-.- | CYP90D1 [AT3G13730] or ROT3 [AT4G36380] | -
- | (22R,23R)-22,23-Dihydroxycampesterol ⇌ (22R,23R)-22,23-Dihydroxy-campest-4-en-3-one + 2 H+ | cytoplasm | - | - | -
RXN-4228 | (22alpha)-hydroxy-5alpha-campestan-3-one + 2 H+ → 6-deoxocathasterone | cytoplasm | - | - | -

Genes: CYP90D1, ROT3, CPD, DET2

Subsystem: Brassinosteroid biosynthesis